# Metabolic pathways - Pseudomonas chlororaphis subsp. aurantiaca (part 8 of 10)
KEGG pathway pcp01100
Organism: Pseudomonas chlororaphis subsp. aurantiaca (Prokaryotes > Bacteria > other Gammaproteobacteria > Pseudomonas)
The steps and any description are KEGG's general ones. This genome's genes are matched to them by orthology.

Further reactions
  Mandelonitrile <=> Prunasin. Prunasin + H2O <=> Mandelonitrile + D-Glucose (R02558, EC 3.2.1.21). Catalysed by beta-glucosidase: JM49_23440.
  Prunasin <=> Amygdalin. Prunasin + D-Glucose <=> Amygdalin + H2O (R02985, EC 3.2.1.21). Catalysed by beta-glucosidase: JM49_23440.
  Quercetin <=> Isoquercitrin. Isoquercitrin + H2O <=> Quercetin + beta-D-Glucose (R13065, EC 3.2.1.21). Catalysed by beta-glucosidase: JM49_23440.
  Feruloyl-CoA <=> 4-Hydroxy-3-methoxyphenyl-beta-hydroxypropanoyl-CoA. Feruloyl-CoA + H2O <=> 4-Hydroxy-3-methoxyphenyl-beta-hydroxypropanoyl-CoA (R05772, EC 4.1.2.61). Catalysed by feruloyl-CoA hydratase/lyase: JM49_12990.
  4-Hydroxy-3-methoxyphenyl-beta-hydroxypropanoyl-CoA <=> 4-Hydroxy-3-methoxy-benzaldehyde. 4-Hydroxy-3-methoxyphenyl-beta-hydroxypropanoyl-CoA <=> 4-Hydroxy-3-methoxy-benzaldehyde + Acetyl-CoA (R05773, EC 4.1.2.61). Catalysed by feruloyl-CoA hydratase/lyase: JM49_12990.
  4-Hydroxy-3-methoxy-benzaldehyde <=> Vanillate. 4-Hydroxy-3-methoxy-benzaldehyde + NAD+ + H2O <=> Vanillate + NADH + H+ (R05699, EC 1.2.1.67). Catalysed by vanillin dehydrogenase: JM49_12995.
  Ferulate <=> Feruloyl-CoA. Ferulate + CoA + ATP <=> Feruloyl-CoA + Products of ATP breakdown (R05744, EC 6.2.1.34). Catalysed by trans-feruloyl-CoA synthase: JM49_13000.
  4-Coumaryl alcohol <=> p-Hydroxyphenyl lignin (R04007, EC 1.11.1.21). Catalysed by catalase-peroxidase: JM49_10720.
  Coniferyl alcohol <=> Guaiacyl lignin (R02596, EC 1.11.1.21). Catalysed by catalase-peroxidase: JM49_10720.
  Sinapyl alcohol <=> Syringyl lignin (R03919, EC 1.11.1.21). Catalysed by catalase-peroxidase: JM49_10720.
  Itaconate <=> Itaconyl-CoA. ATP + Itaconate + CoA <=> ADP + Orthophosphate + Itaconyl-CoA (R02404, EC 6.2.1.5). Catalysed by succinyl-CoA synthetase alpha subunit: JM49_21690; succinyl-CoA synthetase beta subunit: sucC.
  Itaconate <=> Itaconyl-CoA. Succinyl-CoA + Itaconate <=> Succinate + Itaconyl-CoA (R02407, EC 2.8.3.-). Catalysed by itaconate CoA-transferase: JM49_17710.
  Glycerone phosphate <=> Methylglyoxal. Glycerone phosphate <=> Methylglyoxal + Orthophosphate (R01016, EC 4.2.3.3). Catalysed by methylglyoxal synthase: JM49_07795.
  2-Deoxy-5-keto-D-gluconic acid 6-phosphate <=> 2-Deoxy-5-keto-D-gluconic acid. 2-Deoxy-5-keto-D-gluconic acid + ATP <=> 2-Deoxy-5-keto-D-gluconic acid 6-phosphate + ADP (R05661, EC 2.7.1.92). Catalysed by 5-dehydro-2-deoxygluconokinase: JM49_18080.
  GTP <=> GMP. GTP + H2O <=> GMP + Diphosphate (R00426, EC 3.6.1.9). Catalysed by nucleoside triphosphate diphosphatase: JM49_08630.
  GTP <=> Guanosine 3'-diphosphate 5'-triphosphate. ATP + GTP <=> AMP + Guanosine 3'-diphosphate 5'-triphosphate (R00429, EC 2.7.6.5). Catalysed by GTP pyrophosphokinase: relA (JM49_08625); GTP diphosphokinase / guanosine-3',5'-bis(diphosphate) 3'-diphosphatase: JM49_00990.
  Guanosine 3'-diphosphate 5'-triphosphate <=> Guanosine 3',5'-bis(diphosphate). Guanosine 3'-diphosphate 5'-triphosphate + H2O <=> Guanosine 3',5'-bis(diphosphate) + Orthophosphate (R03409, EC 3.6.1.11, 3.6.1.40). Catalysed by exopolyphosphatase / guanosine-5'-triphosphate,3'-diphosphate pyrophosphatase: JM49_01435, JM49_19410.
  Guanosine 3',5'-bis(diphosphate) <=> GDP. Guanosine 3',5'-bis(diphosphate) + H2O <=> GDP + Diphosphate (R00336, EC 3.1.7.2). Catalysed by GTP diphosphokinase / guanosine-3',5'-bis(diphosphate) 3'-diphosphatase: JM49_00990.
  GDP <=> GTP. GTP + Pyruvate <=> GDP + Phosphoenolpyruvate (R00430, EC 2.7.1.40). Catalysed by pyruvate kinase: JM49_07240, JM49_21880.
  GTP <=> 3',5'-Cyclic GMP. GTP <=> 3',5'-Cyclic GMP + Diphosphate (R00434, EC 4.6.1.1). Catalysed by adenylate cyclase, class 1: JM49_01305.
  Guanine <=> GMP. GMP + Diphosphate <=> Guanine + 5-Phospho-alpha-D-ribose 1-diphosphate (R01229, EC 2.4.2.22, 2.4.2.8). Catalysed by hypoxanthine phosphoribosyltransferase: JM49_05650; xanthine phosphoribosyltransferase: JM49_01145.
  Xanthine <=> Xanthosine 5'-phosphate. Xanthosine 5'-phosphate + Diphosphate <=> Xanthine + 5-Phospho-alpha-D-ribose 1-diphosphate (R02142, EC 2.4.2.22, 2.4.2.8). Catalysed by hypoxanthine phosphoribosyltransferase: JM49_05650; xanthine phosphoribosyltransferase: JM49_01145.
  Xanthosine 5'-phosphate <=> Xanthosine. Xanthosine 5'-phosphate + H2O <=> Xanthosine + Orthophosphate (R02719, EC 3.1.3.5). Catalysed by 5'-nucleotidase: JM49_09595; 5'/3'-nucleotidase: JM49_24285.
  Xanthosine <=> Xanthine. Xanthosine + Orthophosphate <=> Xanthine + alpha-D-Ribose 1-phosphate (R02297, EC 2.4.2.1). Catalysed by purine/pyrimidine-nucleoside phosphorylase: JM49_09910.
  dGTP <=> dGMP. dGTP + H2O <=> dGMP + Diphosphate (R01855, EC 3.6.1.-). Catalysed by XTP/dITP diphosphohydrolase: JM49_02105.
  dGTP <=> Deoxyguanosine. dGTP + H2O <=> Deoxyguanosine + Triphosphate (R01856, EC 3.1.5.1). Catalysed by dGTPase: JM49_09800.
  Deoxyguanosine <=> dGMP. dGMP + H2O <=> Deoxyguanosine + Orthophosphate (R01968, EC 3.1.3.5). Catalysed by 5'-nucleotidase: JM49_09595; 5'/3'-nucleotidase: JM49_24285.
  Dihydrofolate <=> Folate. Dihydrofolate + NAD+ <=> Folate + NADH + H+ (R02235, EC 1.5.1.3). Catalysed by dihydrofolate reductase: JM49_01935.
  Folate <=> Tetrahydrofolate. Tetrahydrofolate + 2 NAD+ <=> Folate + 2 NADH + 2 H+ (R00937, EC 1.5.1.3). Catalysed by dihydrofolate reductase: JM49_01935.
  Tetrahydrofolate <=> 10-Formyltetrahydrofolate. 10-Formyltetrahydrofolate + H2O <=> Formate + Tetrahydrofolate (R00944, EC 3.5.1.10). Catalysed by formyltetrahydrofolate deformylase: JM49_02780, JM49_07295.
  Folinic acid <=> 5,10-Methenyltetrahydrofolate. ATP + Folinic acid + H+ <=> ADP + Orthophosphate + 5,10-Methenyltetrahydrofolate (R02301, EC 6.3.3.2). Catalysed by 5-formyltetrahydrofolate cyclo-ligase: JM49_01535.
  Tetrahydrofolate <=> 10-Formyltetrahydrofolate. L-Methionyl-tRNA + 10-Formyltetrahydrofolate <=> Tetrahydrofolate + N-Formylmethionyl-tRNA (R03940, EC 2.1.2.9). Catalysed by methionyl-tRNA formyltransferase: JM49_01215, JM49_08385, JM49_16755, fmt (JM49_30445).
  Tetrahydrofolate <=> 5,10-Methenyltetrahydrofolate. 5'-Phosphoribosylglycinamide + 5,10-Methenyltetrahydrofolate + H2O <=> 5'-Phosphoribosyl-N-formylglycinamide + Tetrahydrofolate (R04326, EC 2.1.2.2). Catalysed by phosphoribosylglycinamide formyltransferase 1: JM49_08650.
  Folate <=> Tetrahydrofolate. Tetrahydrofolate + 2 NADP+ <=> Folate + 2 NADPH + 2 H+ (R00940, EC 1.5.1.3). Catalysed by dihydrofolate reductase: JM49_01935.
  Dihydrofolate <=> Folate. Dihydrofolate + NADP+ <=> Folate + NADPH + H+ (R02236, EC 1.5.1.3). Catalysed by dihydrofolate reductase: JM49_01935.
  Thiosulfate <=> Sulfite. Thiosulfate + Cyanide ion <=> Sulfite + Thiocyanate (R01931, EC 2.8.1.1). Catalysed by thiosulfate/3-mercaptopyruvate sulfurtransferase: JM49_02015, JM49_27615; thiosulfate sulfurtransferase: JM49_03115.
  P1,P4-Bis(5'-adenosyl)tetraphosphate <=> ADP. P1,P4-Bis(5'-adenosyl)tetraphosphate + H2O <=> 2 ADP (R00125, EC 3.6.1.41). Catalysed by bis(5'-nucleosyl)-tetraphosphatase (symmetrical): JM49_03120.
  AMP <=> Adenine. AMP + H2O <=> Adenine + D-Ribose 5-phosphate (R00182, EC 3.2.2.4). Catalysed by AMP nucleosidase: JM49_04220; pyrimidine/purine-5'-nucleotide nucleosidase: JM49_18755.
  Adenosine <=> Adenine. Adenosine + Orthophosphate <=> Adenine + alpha-D-Ribose 1-phosphate (R01561, EC 2.4.2.1). Catalysed by purine-nucleoside/S-methyl-5'-thioadenosine phosphorylase / adenosine deaminase: JM49_04775, JM49_05405; purine/pyrimidine-nucleoside phosphorylase: JM49_09910.
  AMP <=> Adenine. AMP + Diphosphate <=> Adenine + 5-Phospho-alpha-D-ribose 1-diphosphate (R00190, EC 2.4.2.7). Catalysed by adenine phosphoribosyltransferase: JM49_20665.
  ATP <=> AMP. ATP + H2O <=> AMP + Diphosphate (R00087, EC 3.6.1.9). Catalysed by nucleoside triphosphate diphosphatase: JM49_08630.
  ATP <=> 3',5'-Cyclic AMP. ATP <=> 3',5'-Cyclic AMP + Diphosphate (R00089, EC 4.6.1.1). Catalysed by adenylate cyclase, class 1: JM49_01305.
  3',5'-Cyclic AMP <=> AMP. 3',5'-Cyclic AMP + H2O <=> AMP (R00191, EC 3.1.4.53). Catalysed by 3',5'-cyclic-AMP phosphodiesterase: JM49_27665.
  dATP <=> dADP. dATP + Pyruvate <=> dADP + Phosphoenolpyruvate (R01138, EC 2.7.1.40). Catalysed by pyruvate kinase: JM49_07240, JM49_21880.
  dADP <=> dAMP. ATP + dAMP <=> ADP + dADP (R01547, EC 2.7.4.3). Catalysed by adenylate kinase: JM49_24575.
  dAMP <=> Deoxyadenosine. dAMP + H2O <=> Deoxyadenosine + Orthophosphate (R02088, EC 3.1.3.5). Catalysed by 5'-nucleotidase: JM49_09595; 5'/3'-nucleotidase: JM49_24285.
  Dimethyl sulfone <=> Methanesulfonic acid. Dimethyl sulfone + 2 Reduced FMN + 2 Oxygen <=> Methanesulfonic acid + Formaldehyde + 2 FMN + 2 H2O (R10203, EC 1.14.14.35). Catalysed by dimethylsulfone monooxygenase: JM49_14205.
  Methanesulfonic acid <=> Sulfite. Methanesulfonic acid + Reduced FMN + Oxygen <=> FMN + Sulfite + H2O + Formaldehyde (R10206, EC 1.14.14.34, 1.14.14.5). Catalysed by FMN reductase: JM49_01675, JM49_10110; alkanesulfonate monooxygenase: JM49_01685, JM49_10105.
  L-Methionine <=> L-Methionine S-oxide. L-Methionine + Thioredoxin disulfide + H2O <=> L-Methionine S-oxide + Thioredoxin (R02025, EC 1.8.4.14). Catalysed by L-methionine (R)-S-oxide reductase: JM49_09770.
  Cob(I)yrinate a,c diamide <=> Adenosyl cobyrinate a,c diamide. Cob(I)yrinate a,c diamide + ATP <=> Adenosyl cobyrinate a,c diamide + Triphosphate (R05220, EC 2.5.1.17). Catalysed by cob(I)alamin adenosyltransferase: JM49_07355; cob(I)alamin adenosyltransferase: JM49_08700.
  1-(5'-Phosphoribosyl)-5-amino-4-imidazolecarboxamide <=> 5-Amino-4-imidazolecarboxyamide. 1-(5'-Phosphoribosyl)-5-amino-4-imidazolecarboxamide + Diphosphate <=> 5-Amino-4-imidazolecarboxyamide + 5-Phospho-alpha-D-ribose 1-diphosphate (R04378, EC 2.4.2.7). Catalysed by adenine phosphoribosyltransferase: JM49_20665.
  Hypoxanthine <=> Adenine. Adenine + H2O <=> Hypoxanthine + Ammonia (R01244, EC 3.5.4.2). Catalysed by adenine deaminase: JM49_26805.
  IMP <=> Hypoxanthine. IMP + Diphosphate <=> Hypoxanthine + 5-Phospho-alpha-D-ribose 1-diphosphate (R01132, EC 2.4.2.8). Catalysed by hypoxanthine phosphoribosyltransferase: JM49_05650.
  Dimethylallyl diphosphate <=> tRNA containing 6-isopentenyladenosine. Dimethylallyl diphosphate + tRNA adenine <=> Diphosphate + tRNA containing 6-isopentenyladenosine (R01122, EC 2.5.1.75). Catalysed by tRNA dimethylallyltransferase: miaA (JM49_27555).
  3-Methyl-2-oxobutanoic acid <=> L-Valine. L-Valine + Pyruvate <=> 3-Methyl-2-oxobutanoic acid + L-Alanine (R01215, EC 2.6.1.66). Catalysed by alanine-synthesizing transaminase: JM49_09740.
  3-Methyl-2-oxobutanoic acid <=> L-Valine. L-Valine + H2O + NAD+ <=> 3-Methyl-2-oxobutanoic acid + Ammonia + NADH + H+ (R01434, EC 1.4.1.9). Catalysed by leucine dehydrogenase: JM49_25405.
  3-Methyl-2-oxobutanoic acid <=> [Dihydrolipoyllysine-residue (2-methylpropanoyl)transferase] S-(2-methylpropanoyl)dihydrolipoyllysine. 3-Methyl-2-oxobutanoic acid + Enzyme N6-(lipoyl)lysine <=> [Dihydrolipoyllysine-residue (2-methylpropanoyl)transferase] S-(2-methylpropanoyl)dihydrolipoyllysine + CO2 (R01701, EC 1.2.4.4). Catalysed by 2-oxoisovalerate dehydrogenase E1 component subunit alpha: JM49_18425, JM49_25400; 2-oxoisovalerate dehydrogenase E1 component subunit beta: JM49_18430, JM49_25395.
  2-Oxobutanoate <=> 2-(alpha-Hydroxypropyl)thiamine diphosphate. 2-Oxobutanoate + Thiamin diphosphate <=> 2-(alpha-Hydroxypropyl)thiamine diphosphate + CO2 (R10996, EC 1.2.4.4). Catalysed by 2-oxoisovalerate dehydrogenase E1 component subunit alpha: JM49_18425, JM49_25400; 2-oxoisovalerate dehydrogenase E1 component subunit beta: JM49_18430, JM49_25395.
  2-(alpha-Hydroxypropyl)thiamine diphosphate <=> Enzyme N6-(S-propyldihydrolipoyl)lysine. 2-(alpha-Hydroxypropyl)thiamine diphosphate + Enzyme N6-(lipoyl)lysine <=> Enzyme N6-(S-propyldihydrolipoyl)lysine + Thiamin diphosphate (R10997, EC 1.2.4.4). Catalysed by 2-oxoisovalerate dehydrogenase E1 component subunit alpha: JM49_18425, JM49_25400; 2-oxoisovalerate dehydrogenase E1 component subunit beta: JM49_18430, JM49_25395.
  (S)-3-Methyl-2-oxopentanoic acid <=> L-Isoleucine. L-Isoleucine + NAD+ + H2O <=> (S)-3-Methyl-2-oxopentanoic acid + Ammonia + NADH + H+ (R02196, EC 1.4.1.9). Catalysed by leucine dehydrogenase: JM49_25405.
  (S)-3-Methyl-2-oxopentanoic acid <=> [Dihydrolipoyllysine-residue (2-methylpropanoyl)transferase] S-(2-methylbutanoyl)dihydrolipoyllysine. (S)-3-Methyl-2-oxopentanoic acid + Enzyme N6-(lipoyl)lysine <=> [Dihydrolipoyllysine-residue (2-methylpropanoyl)transferase] S-(2-methylbutanoyl)dihydrolipoyllysine + CO2 (R04225, EC 1.2.4.4). Catalysed by 2-oxoisovalerate dehydrogenase E1 component subunit alpha: JM49_18425, JM49_25400; 2-oxoisovalerate dehydrogenase E1 component subunit beta: JM49_18430, JM49_25395.
  (S)-2-Methylbutanoyl-CoA <=> [Dihydrolipoyllysine-residue (2-methylpropanoyl)transferase] S-(2-methylbutanoyl)dihydrolipoyllysine. (S)-2-Methylbutanoyl-CoA + Enzyme N6-(dihydrolipoyl)lysine <=> CoA + [Dihydrolipoyllysine-residue (2-methylpropanoyl)transferase] S-(2-methylbutanoyl)dihydrolipoyllysine (R03174, EC 2.3.1.168). Catalysed by 2-oxoisovalerate dehydrogenase E2 component (dihydrolipoyl transacylase): JM49_18435, JM49_25390.
  D-Fructose <=> D-Fructose 6-phosphate. ATP + D-Fructose <=> ADP + D-Fructose 6-phosphate (R00760, EC 2.7.1.4). Catalysed by fructokinase: JM49_15730.
  D-Fructose 1-phosphate <=> Glycerone phosphate. D-Fructose 1-phosphate <=> Glycerone phosphate + D-Glyceraldehyde (R02568, EC 4.1.2.13). Catalysed by fructose-bisphosphate aldolase, class II: JM49_02475.
  D-Fructose 1-phosphate <=> D-Fructose 1,6-bisphosphate. ATP + D-Fructose 1-phosphate <=> ADP + D-Fructose 1,6-bisphosphate (R13203, EC 2.7.1.56). Catalysed by 1-phosphofructokinase: JM49_26020.
  D-Fructose <=> D-Fructose 1-phosphate. Protein N(pi)-phospho-L-histidine + D-Fructose <=> Protein histidine + D-Fructose 1-phosphate (R03232, EC 2.7.1.202). Catalysed by fructose PTS system EIIBC or EIIC component: JM49_26015.
  beta-D-Glucose <=> beta-D-Glucose 6-phosphate. ATP + beta-D-Glucose <=> ADP + beta-D-Glucose 6-phosphate (R01600, EC 2.7.1.2). Catalysed by glucokinase: JM49_07810.
  CTP <=> CMP. CTP + H2O <=> CMP + Diphosphate (R00515, EC 3.6.1.9, 3.6.1.-). Catalysed by nucleoside triphosphate diphosphatase: JM49_08630; nucleoside triphosphate pyrophosphatase: JM49_25785.
  CMP <=> Cytosine. CMP + H2O <=> Cytosine + D-Ribose 5-phosphate (R00510, EC 3.2.2.10). Catalysed by pyrimidine/purine-5'-nucleotide nucleosidase: JM49_18755.
  CMP <=> Cytidine. CMP + H2O <=> Cytidine + Orthophosphate (R00511, EC 3.1.3.5). Catalysed by 5'-nucleotidase: JM49_09595; 5'/3'-nucleotidase: JM49_24285.
  Uracil <=> Cytosine. Cytosine + H2O <=> Uracil + Ammonia (R00974, EC 3.5.4.1). Catalysed by cytosine/creatinine deaminase: JM49_11055.
  Cytidine <=> Cytosine. Cytidine + Orthophosphate <=> Cytosine + alpha-D-Ribose 1-phosphate (R02296, EC 2.4.2.2). Catalysed by purine/pyrimidine-nucleoside phosphorylase: JM49_09910.
  CDP <=> CMP. ATP + CMP <=> ADP + CDP (R00512, EC 2.7.4.25). Catalysed by CMP/dCMP kinase: JM49_09325.
  dCTP <=> dUTP. dCTP + H2O <=> dUTP + Ammonia (R02325, EC 3.5.4.13). Catalysed by dCTP deaminase: dcd (JM49_23895).
  dUDP <=> dUMP. ATP + dUMP <=> ADP + dUDP (R02098, EC 2.7.4.9). Catalysed by dTMP kinase: JM49_21270.
  L-Serine <=> D-Serine (R00589, EC 5.1.1.10). Catalysed by amino-acid racemase: JM49_16505.
  D-Serine <=> Pyruvate. D-Serine <=> Pyruvate + Ammonia (R00221, EC 4.3.1.18). Catalysed by D-serine dehydratase: JM49_18890.
  L-Serine <=> Dehydroalanine. L-Serine <=> Dehydroalanine + H2O (R00590, EC 4.3.1.17). Catalysed by L-serine dehydratase: JM49_02615, JM49_07705, JM49_25365; L-serine/L-threonine ammonia-lyase: JM49_17130.
  L-Serine <=> L-Cysteine. L-Serine + Hydrogen sulfide <=> L-Cysteine + H2O (R00891, EC 4.2.1.22). Catalysed by cystathionine beta-synthase: JM49_21640.
  L-Serine <=> 5,10-Methylenetetrahydromethanopterin. L-Serine + 5,6,7,8-Tetrahydromethanopterin <=> 5,10-Methylenetetrahydromethanopterin + Glycine + H2O (R09099, EC 2.1.2.1). Catalysed by glycine hydroxymethyltransferase: glyA.
  D-Glycerate <=> 2-Hydroxy-3-oxopropanoate. D-Glycerate + NAD+ <=> 2-Hydroxy-3-oxopropanoate + NADH + H+ (R01745, EC 1.1.1.60). Catalysed by 2-hydroxy-3-oxopropionate reductase: JM49_21870.
  D-Glycerate <=> 2-Hydroxy-3-oxopropanoate. D-Glycerate + NADP+ <=> 2-Hydroxy-3-oxopropanoate + NADPH + H+ (R01747, EC 1.1.1.60). Catalysed by 2-hydroxy-3-oxopropionate reductase: JM49_21870.
  Chitin <=> N-Acetyl-D-glucosamine. Chitin + H2O <=> N-Acetyl-D-glucosamine + Chitin (R01206, EC 3.2.1.14). Catalysed by chitinase: JM49_14390, JM49_20040.
  N-Acetyl-D-glucosamine <=> N-Acetyl-alpha-D-glucosamine 1-phosphate. N-Acetyl-D-glucosamine + ATP <=> N-Acetyl-alpha-D-glucosamine 1-phosphate + ADP (R08968, EC 2.7.1.162, 2.7.1.-). Catalysed by N-acetylmuramate 1-kinase: JM49_03150.
  Chitin <=> Chitobiose. Chitin + H2O <=> Chitobiose + Chitin (R02334, EC 3.2.1.14). Catalysed by chitinase: JM49_14390, JM49_20040.
  Chitobiose <=> N-Acetyl-D-glucosamine. Chitobiose + H2O <=> 2 N-Acetyl-D-glucosamine (R00022, EC 3.2.1.52). Catalysed by beta-N-acetylhexosaminidase: JM49_20455.
  Uroporphyrinogen I <=> Coproporphyrinogen I. Uroporphyrinogen I <=> Coproporphyrinogen I + 4 CO2 (R04972, EC 4.1.1.37). Catalysed by uroporphyrinogen decarboxylase: hemE.
  Protoporphyrin <=> Magnesium protoporphyrin. ATP + Protoporphyrin + Magnesium cation + H2O <=> ADP + Orthophosphate + Magnesium protoporphyrin + 2 H+ (R03877, EC 6.6.1.1). Catalysed by magnesium chelatase subunit I: JM49_12360.
  Heme <=> Heme O. Heme + H2O + trans,trans-Farnesyl diphosphate <=> Heme O + Diphosphate (R07411, EC 2.5.1.141). Catalysed by heme o synthase: JM49_06165, JM49_30210.
  Heme O <=> Heme A. Heme O + H2O + 2 Acceptor <=> Heme A + 2 Reduced acceptor (R07412, EC 1.17.99.9). Catalysed by heme a synthase: JM49_30215.
  Hydroxyproline <=> L-1-Pyrroline-3-hydroxy-5-carboxylate. Hydroxyproline + NAD+ <=> L-1-Pyrroline-3-hydroxy-5-carboxylate + NADH + H+ (R03291, EC 1.5.1.2). Catalysed by pyrroline-5-carboxylate reductase: JM49_02135.
  Hydroxyproline <=> L-1-Pyrroline-3-hydroxy-5-carboxylate. Hydroxyproline + NADP+ <=> L-1-Pyrroline-3-hydroxy-5-carboxylate + NADPH + H+ (R03293, EC 1.5.1.2). Catalysed by pyrroline-5-carboxylate reductase: JM49_02135.
  alpha-D-Ribose 1-phosphate <=> D-Ribose 5-phosphate (R01057, EC 5.4.2.2). Catalysed by phosphoglucomutase: JM49_14430; phosphomannomutase / phosphoglucomutase: JM49_01035, JM49_09350.
  UMP <=> UTP. UTP + H2O <=> UMP + Diphosphate (R00662, EC 3.6.1.9, 3.6.1.-). Catalysed by nucleoside triphosphate diphosphatase: JM49_08630; nucleoside triphosphate pyrophosphatase: JM49_25785.
  UMP <=> Uridine. UMP + H2O <=> Uridine + Orthophosphate (R00963, EC 3.1.3.5). Catalysed by 5'-nucleotidase: JM49_09595; 5'/3'-nucleotidase: JM49_24285.
  UMP <=> Uracil. UMP + Diphosphate <=> Uracil + 5-Phospho-alpha-D-ribose 1-diphosphate (R00966, EC 2.4.2.9). Catalysed by uracil phosphoribosyltransferase: upp (JM49_05645); pyrimidine operon attenuation protein / uracil phosphoribosyltransferase: JM49_02170.
  UMP <=> Uracil. UMP + H2O <=> Uracil + D-Ribose 5-phosphate (R12955, EC 3.2.2.10). Catalysed by pyrimidine/purine-5'-nucleotide nucleosidase: JM49_18755.
  Riboflavin <=> FMN. FMN + H2O <=> Riboflavin + Orthophosphate (R00548, EC 3.1.3.102, 3.1.3.2). Catalysed by acid phosphatase (class A): JM49_08225; FMN hydrolase / 5-amino-6-(5-phospho-D-ribitylamino)uracil phosphatase: JM49_01260.
  Thiamin diphosphate <=> Thiamin monophosphate. Thiamin diphosphate + H2O <=> Thiamin monophosphate + Orthophosphate (R00615, EC 3.6.1.-). Catalysed by ribosome biogenesis GTPase / thiamine phosphate phosphatase: JM49_27595.
  Thiamin diphosphate <=> Thiamin triphosphate. Thiamin diphosphate + ADP <=> Thiamin triphosphate + AMP (R11319, EC 2.7.4.3). Catalysed by adenylate kinase: JM49_24575.
  1-Phosphatidyl-D-myo-inositol <=> Inositol 1-phosphate. 1-Phosphatidyl-D-myo-inositol + H2O <=> Inositol 1-phosphate + 1,2-Diacyl-sn-glycerol (R03332, EC 3.1.4.3). Catalysed by phospholipase C: JM49_14820.
  Inositol 1-phosphate <=> myo-Inositol. Inositol 1-phosphate + H2O <=> myo-Inositol + Orthophosphate (R01185, EC 3.1.3.25). Catalysed by myo-inositol-1(or 4)-monophosphatase: JM49_06415.
  myo-Inositol <=> 2,4,6/3,5-Pentahydroxycyclohexanone. myo-Inositol + NAD+ <=> 2,4,6/3,5-Pentahydroxycyclohexanone + NADH + H+ (R01183, EC 1.1.1.18). Catalysed by myo-inositol 2-dehydrogenase / D-chiro-inositol 1-dehydrogenase: JM49_18050.
  2,4,6/3,5-Pentahydroxycyclohexanone <=> 3D-3,5/4-Trihydroxycyclohexane-1,2-dione. 2,4,6/3,5-Pentahydroxycyclohexanone <=> 3D-3,5/4-Trihydroxycyclohexane-1,2-dione + H2O (R02782, EC 4.2.1.44). Catalysed by inosose dehydratase: JM49_18075.
  3D-3,5/4-Trihydroxycyclohexane-1,2-dione <=> 5-Deoxy-D-glucuronate. 3D-3,5/4-Trihydroxycyclohexane-1,2-dione + H2O <=> 5-Deoxy-D-glucuronate (R08603, EC 3.7.1.22). Catalysed by 3D-(3,5/4)-trihydroxycyclohexane-1,2-dione acylhydrolase (decyclizing): JM49_18055.
  5-Deoxy-D-glucuronate <=> 2-Deoxy-5-keto-D-gluconic acid (R08503, EC 5.3.1.30). Catalysed by 5-deoxy-glucuronate isomerase: JM49_18070.
  Triacylated phosphatidyl-myo-inositol dimannoside <=> Triacylated phosphatidyl-myo-inositol trimannoside. GDP-D-mannose + Triacylated phosphatidyl-myo-inositol dimannoside <=> GDP + Triacylated phosphatidyl-myo-inositol trimannoside (R11994, EC 2.4.1.-). Catalysed by alpha-1,6-mannosyltransferase: JM49_07315.
  Menaquinone <=> Menaquinol. Menaquinone + H+ + NADH <=> Menaquinol + NAD+ (R02964, EC 1.6.5.2). Catalysed by NAD(P)H dehydrogenase (quinone): JM49_13300, JM49_18765; NAD(P)H dehydrogenase (quinone): JM49_08570, JM49_12690, JM49_28815.
  4-Hydroxybenzoate <=> 3,4-Dihydroxybenzoate. 4-Hydroxybenzoate + Oxygen + NADPH + H+ <=> 3,4-Dihydroxybenzoate + NADP+ + H2O (R01298, EC 1.14.13.2). Catalysed by p-hydroxybenzoate 3-monooxygenase: JM49_07130.
  2-Polyprenyl-6-methoxyphenol <=> 2-Polyprenyl-6-methoxy-1,4-benzoquinone. 2-Polyprenyl-6-methoxyphenol + Oxygen <=> 2-Polyprenyl-6-methoxy-1,4-benzoquinone + H2O (R08773, EC 1.14.13.-). Catalysed by 2-octaprenyl-6-methoxyphenol hydroxylase: JM49_01560.
  2-Polyprenyl-6-methoxy-1,4-benzoquinone <=> 2-Polyprenyl-3-methyl-6-methoxy-1,4-benzoquinone. 2-Polyprenyl-6-methoxy-1,4-benzoquinone + S-Adenosyl-L-methionine <=> 2-Polyprenyl-3-methyl-6-methoxy-1,4-benzoquinone + S-Adenosyl-L-homocysteine (R08774). Catalysed by demethylmenaquinone methyltransferase / 2-methoxy-6-polyprenyl-1,4-benzoquinol methylase: ubiE.
  2-Polyprenyl-3-methyl-6-methoxy-1,4-benzoquinone <=> 2-Polyprenyl-3-methyl-5-hydroxy-6-methoxy-1,4-benzoquinone. 2-Polyprenyl-3-methyl-6-methoxy-1,4-benzoquinone + Reduced acceptor + Oxygen <=> 2-Polyprenyl-3-methyl-5-hydroxy-6-methoxy-1,4-benzoquinone + Acceptor + H2O (R08775, EC 1.14.13.-). Catalysed by 3-demethoxyubiquinol 3-hydroxylase: JM49_03255.
  Links Ubiquinol and Ubiquinone. 2 Ubiquinol + Oxygen + 4 H+ <=> 2 Ubiquinone + 2 H2O + 4 H+ (R11325, EC 7.1.1.7). Catalysed by cytochrome bd ubiquinol oxidase subunit I: ubiquinol; cytochrome bd ubiquinol oxidase subunit II: JM49_04485, JM49_12015.
  Links Ubiquinol and Ubiquinone. 2 Ubiquinol + Oxygen + 8 H+ <=> 2 Ubiquinone + 2 H2O + 8 H+ (R11335, EC 7.1.1.3). Catalysed by cytochrome o ubiquinol oxidase subunit II: JM49_06145; cytochrome o ubiquinol oxidase subunit I: JM49_06150.
  Carboxynorspermidine <=> Norspermidine. Carboxynorspermidine <=> Norspermidine + CO2 (R09082, EC 4.1.1.96). Catalysed by carboxynorspermidine decarboxylase: JM49_19385.
  meso-2,6-Diaminoheptanedioate <=> UDP-N-acetylmuramoyl-L-alanyl-gamma-D-glutamyl-meso-2,6-diaminopimelate. ATP + UDP-N-acetylmuramoyl-L-alanyl-D-glutamate + meso-2,6-Diaminoheptanedioate <=> ADP + Orthophosphate + UDP-N-acetylmuramoyl-L-alanyl-gamma-D-glutamyl-meso-2,6-diaminopimelate (R02788, EC 6.3.2.13). Catalysed by UDP-N-acetylmuramoyl-L-alanyl-D-glutamate--2,6-diaminopimelate ligase: JM49_06000.
  UDP-N-acetylmuramoyl-L-alanyl-gamma-D-glutamyl-meso-2,6-diaminopimelate <=> UDP-N-acetylmuramoyl-L-alanyl-D-glutamyl-6-carboxy-L-lysyl-D-alanyl-D-alanine. ATP + UDP-N-acetylmuramoyl-L-alanyl-gamma-D-glutamyl-meso-2,6-diaminopimelate + D-Alanyl-D-alanine <=> ADP + Orthophosphate + UDP-N-acetylmuramoyl-L-alanyl-D-glutamyl-6-carboxy-L-lysyl-D-alanyl-D-alanine (R04617, EC 6.3.2.10). Catalysed by UDP-N-acetylmuramoyl-tripeptide--D-alanyl-D-alanine ligase: JM49_06005.
  UDP-N-acetylmuramoyl-L-alanyl-D-glutamyl-6-carboxy-L-lysyl-D-alanyl-D-alanine <=> Undecaprenyl-diphospho-N-acetylmuramoyl-L-alanyl-D-glutamyl-meso-2,6-diaminopimeloyl-D-alanyl-D-alanine. UDP-N-acetylmuramoyl-L-alanyl-D-glutamyl-6-carboxy-L-lysyl-D-alanyl-D-alanine + di-trans,poly-cis-Undecaprenyl phosphate <=> UMP + Undecaprenyl-diphospho-N-acetylmuramoyl-L-alanyl-D-glutamyl-meso-2,6-diaminopimeloyl-D-alanyl-D-alanine (R05630, EC 2.7.8.13). Catalysed by phospho-N-acetylmuramoyl-pentapeptide-transferase: JM49_06010.
  Undecaprenyl-diphospho-N-acetylmuramoyl-L-alanyl-D-glutamyl-meso-2,6-diaminopimeloyl-D-alanyl-D-alanine <=> Undecaprenyl-diphospho-N-acetylmuramoyl-(N-acetylglucosamine)-L-alanyl-D-glutamyl-meso-2,6-diaminopimeloyl-D-alanyl-D-alanine. Undecaprenyl-diphospho-N-acetylmuramoyl-L-alanyl-D-glutamyl-meso-2,6-diaminopimeloyl-D-alanyl-D-alanine + UDP-N-acetyl-alpha-D-glucosamine <=> Undecaprenyl-diphospho-N-acetylmuramoyl-(N-acetylglucosamine)-L-alanyl-D-glutamyl-meso-2,6-diaminopimeloyl-D-alanyl-D-alanine + UDP (R05032, EC 2.4.1.227). Catalysed by UDP-N-acetylglucosamine--N-acetylmuramyl-(pentapeptide) pyrophosphoryl-undecaprenol N-acetylglucosamine transferase: murG (JM49_06025).
  UDP-glucose <=> D-Glucose 1-phosphate. UDP-glucose + H2O <=> UMP + D-Glucose 1-phosphate (R00287, EC 3.6.1.9). Catalysed by nucleoside triphosphate diphosphatase: JM49_08630.
  D-Glucose <=> Sucrose. D-Glucose + Levan <=> Sucrose + Levan (R05140, EC 2.4.1.10). Catalysed by levansucrase: JM49_06275.
  Cellobiose <=> D-Glucose. Cellobiose + H2O <=> 2 D-Glucose (R00306, EC 3.2.1.21). Catalysed by beta-glucosidase: JM49_23440.
  Cellodextrin <=> Cellobiose. Cellodextrin + (n-2) H2O <=> (n-2) D-Glucose + Cellobiose (R02887, EC 3.2.1.21). Catalysed by beta-glucosidase: JM49_23440.
  beta-D-Glucoside <=> D-Glucose. beta-D-Glucoside + H2O <=> D-Glucose + ROH (R03527, EC 3.2.1.21). Catalysed by beta-glucosidase: JM49_23440.
  D-Glucuronolactone <=> D-Glucarate. D-Glucuronolactone + NAD+ + 2 H2O <=> D-Glucarate + NADH + H+ (R02957, EC 1.2.1.3). Catalysed by aldehyde dehydrogenase (NAD+): JM49_17595.
  D-Glucarate <=> 5-Dehydro-4-deoxy-D-glucarate. D-Glucarate <=> 5-Dehydro-4-deoxy-D-glucarate + H2O (R02752, EC 4.2.1.40). Catalysed by glucarate dehydratase: gudD (JM49_11045).
  5-Dehydro-4-deoxy-D-glucarate <=> 2,5-Dioxopentanoate. 5-Dehydro-4-deoxy-D-glucarate <=> 2,5-Dioxopentanoate + H2O + CO2 (R02279, EC 4.2.1.41). Catalysed by 5-dehydro-4-deoxyglucarate dehydratase: JM49_25860.
  2,5-Dioxopentanoate <=> 2-Oxoglutarate. 2,5-Dioxopentanoate + NAD+ + H2O <=> 2-Oxoglutarate + NADH + H+ (R11768, EC 1.2.1.-). Catalysed by alpha-ketoglutaric semialdehyde dehydrogenase: JM49_25855.
  D-Glucarate <=> 2-Dehydro-3-deoxy-D-glucarate. D-Glucarate <=> 2-Dehydro-3-deoxy-D-glucarate + H2O (R08056, EC 4.2.1.40). Catalysed by glucarate dehydratase: gudD.
  O-Succinyl-L-homoserine <=> L-Homocysteine. O-Succinyl-L-homoserine + Hydrogen sulfide <=> L-Homocysteine + Succinate (R01288, EC 2.5.1.-). Catalysed by O-succinylhomoserine sulfhydrylase: JM49_20100.
  Toluate <=> cis-1,2-Dihydroxy-4-methylcyclohexa-3,5-diene-1-carboxylate. Toluate + Oxygen + NADPH + H+ <=> cis-1,2-Dihydroxy-4-methylcyclohexa-3,5-diene-1-carboxylate + NADP+ (R05291, EC 1.14.12.-). Catalysed by benzoate/toluate 1,2-dioxygenase subunit alpha: JM49_10810; benzoate/toluate 1,2-dioxygenase subunit beta: JM49_10815; benzoate/toluate 1,2-dioxygenase reductase component: JM49_10820.
  cis-1,2-Dihydroxy-4-methylcyclohexa-3,5-diene-1-carboxylate <=> 4-Methylcatechol. cis-1,2-Dihydroxy-4-methylcyclohexa-3,5-diene-1-carboxylate + NADP+ <=> 4-Methylcatechol + CO2 + NADPH + H+ (R05293, EC 1.3.1.67). Catalysed by dihydroxycyclohexadiene carboxylate dehydrogenase: benD.
  Indole-3-acetaldehyde <=> Indole-3-acetate. Indole-3-acetaldehyde + NAD+ + H2O <=> Indole-3-acetate + NADH + H+ (R02678, EC 1.2.1.3). Catalysed by aldehyde dehydrogenase (NAD+): JM49_17595.
  L-Tryptophan <=> (Indol-3-yl)acetamide. L-Tryptophan + Oxygen <=> (Indol-3-yl)acetamide + CO2 + H2O (R00679, EC 1.13.12.3). Catalysed by tryptophan 2-monooxygenase: JM49_22735.
  (Indol-3-yl)acetamide <=> Indole-3-acetate. (Indol-3-yl)acetamide + H2O <=> Indole-3-acetate + Ammonia (R03096, EC 3.5.1.4, 3.5.1.-). Catalysed by amidase: JM49_06205, JM49_10675, JM49_23460; indoleacetamide hydrolase: JM49_22740.
